Glutathione metabolism in Saccharomyces cerevisiae S288C
Subsystem of Model Exported from COBRA Toolbox (hongzhonglu/yeast_GEM_multi_omics_analysis), a genome-scale metabolic model of Saccharomyces cerevisiae S288C. It holds 10 reactions and 16 genes.

1. glutathione peridoxase (r_0483)
   2 glutathione + hydrogen peroxide -> glutathione disulfide + 2 H2O  (cytoplasm)
   Genes: URE2 [YNL229C] or GPX2 [YBR244W] or GRX1 [YCL035C] or GRX2 [YDR513W] or HYR1 [YIR037W] or GPX1 [YKL026C]
   Note: rxnDirection curated (PR #227)

2. glutathione:dehydroascorbate oxidoreductase (r_4208)
   2 glutathione + dehydroascorbate <-> glutathione disulfide + ascorbate  (cytoplasm)
   Genes: ECM4 [YKR076W]
   Note: added after new annotation (PR #142) | MetaNetX ID curated (PR #220)

3. hydrogen peroxide reductase (thioredoxin) (r_0552)
   H+ + hydrogen peroxide + TRX1 -> 2 H2O + TRX1 disulphide  (cytoplasm)
   Genes: (TRX2 [YGR209C] and AHP1 [YLR109W]) or (TRX1 [YLR043C] and AHP1 [YLR109W])
   Note: MetaNetX ID curated (PR #220) | model.S(608,437) curated (PR #222)

4. thioredoxin reductase (NADPH) (r_1038)
   NADPH + TRX1 disulphide -> NADP(+) + TRX1  (cytoplasm)
   Genes: (TRR1 [YDR353W] and TRX2 [YGR209C]) or (TRR1 [YDR353W] and TRX1 [YLR043C]) or TRR1 [YDR353W]
   Note: alternative MetaNetX ID MNXR137353 (PR #220) | model.S(601,796) curated (PR #222)

5. Glutathione S-transferase 1 (EC 2.5.1.18) (GST-I) (r_4200)
   glutathione + RX <-> HX + R-S-glutathione  (cytoplasm)
   Genes: GTO3 [YMR251W] or ECM4 [YKR076W]
   Note: added after new annotation (PR #142) | MetaNetX ID curated (PR #220)

6. Cys-Gly metallodipeptidase DUG1 (EC 3.4.13.-) (Deficient in utilization of glutathione protein 1) (GSH degradosomal complex subunit DUG1) (r_4215)
   H2O + R-S-Cysteinylglycine <-> L-glycine + S-Substituted L-cysteine  (cytoplasm)
   Genes: DUG1 [YFR044C]
   Note: added after new annotation (PR #142)

7. L-cysteinylglycine dipeptidase (r_4214)
   H2O + L-cysteinylglycine <-> L-cysteine + L-glycine  (cytoplasm)
   Genes: DUG1 [YFR044C]
   Note: added after new annotation (PR #142)

8. Deaminated glutathione amidase (dGSH amidase) (EC 3.5.1.-) (Nitrilase homolog 1) (r_4260)
   H2O + N-(4-oxoglutarate)-L-cysteinylglycine <-> 2-oxoglutarate + L-cysteinylglycine  (cytoplasm)
   Genes: NIT2 [YJL126W]
   Note: added after new annotation (PR #142)

9. Deaminated glutathione amidase (dGSH amidase) (EC 3.5.1.-) (Nitrilase homolog 1) (r_4261)
   H2O + N-(4-oxoglutarate)-L-cysteinylglycine <-> 2-oxoglutarate + L-cysteinylglycine  (cytoplasm)
   Genes: NIT2 [YJL126W]
   Note: added after new annotation (PR #142)

10. S-adenosylmethioninamine:cadaverine 3-aminopropyltransferase (r_4752)
   S-adenosylmethioninamine + cadaverine -> 5'-S-methyl-5'-thioadenosine + H+ + aminopropylcadaverine  (cytoplasm)
   Genes: SPE3 [YPR069C] or SPE4 [YLR146C]
   Note: New rxns from databases curation (PR #304)